Pathway: Lysine biosynthesis - Escherichia coli O45:K1:H7 S88 (ExPEC)
KEGG pathway ecz00300
Organism: Escherichia coli O45:K1:H7 S88 (ExPEC) (Prokaryotes > Bacteria > Enterobacteria > Escherichia)
The steps and any description are KEGG's general ones. This genome's genes are matched to them by orthology.
Class: Metabolism > Amino acid metabolism

[Lysine biosynthesis, succinyl-DAP pathway, aspartate => lysine (module M00016, complete in this genome)]
(1) L-Aspartate => 4-Phospho-L-aspartate. ATP + L-Aspartate <=> ADP + 4-Phospho-L-aspartate (R00480, EC 2.7.2.4). Catalysed by aspartate kinase: lysC (ECS88_4497); bifunctional aspartokinase / homoserine dehydrogenase 1: thrA (ECS88_0002); bifunctional aspartokinase / homoserine dehydrogenase 2: metL (ECS88_4391).
(2) 4-Phospho-L-aspartate => L-Aspartate 4-semialdehyde. L-Aspartate 4-semialdehyde + Orthophosphate + NADP+ <=> 4-Phospho-L-aspartate + NADPH + H+ (R02291, EC 1.2.1.11). Catalysed by aspartate-semialdehyde dehydrogenase: asd (ECS88_3831).
(3) L-Aspartate 4-semialdehyde => (2S,4S)-4-Hydroxy-2,3,4,5-tetrahydrodipicolinate. L-Aspartate 4-semialdehyde + Pyruvate <=> (2S,4S)-4-Hydroxy-2,3,4,5-tetrahydrodipicolinate + H2O (R10147, EC 4.3.3.7). Catalysed by 4-hydroxy-tetrahydrodipicolinate synthase: ECS88_3863, dapA (ECS88_2660), dapA (ECS88_0711).
(4) (2S,4S)-4-Hydroxy-2,3,4,5-tetrahydrodipicolinate => 2,3,4,5-Tetrahydrodipicolinate. 2,3,4,5-Tetrahydrodipicolinate + NAD+ + H2O <=> (2S,4S)-4-Hydroxy-2,3,4,5-tetrahydrodipicolinate + NADH + H+ (R04198, EC 1.17.1.8). Catalysed by 4-hydroxy-tetrahydrodipicolinate reductase: dapB (ECS88_0031). Alternatively: 2,3,4,5-Tetrahydrodipicolinate + NADP+ + H2O <=> (2S,4S)-4-Hydroxy-2,3,4,5-tetrahydrodipicolinate + NADPH + H+ (R04199, EC 1.17.1.8). Catalysed by 4-hydroxy-tetrahydrodipicolinate reductase: dapB.
(5) 2,3,4,5-Tetrahydrodipicolinate => N-Succinyl-2-L-amino-6-oxoheptanedioate. Succinyl-CoA + 2,3,4,5-Tetrahydrodipicolinate + H2O <=> CoA + N-Succinyl-2-L-amino-6-oxoheptanedioate (R04365, EC 2.3.1.117). Catalysed by 2,3,4,5-tetrahydropyridine-2,6-dicarboxylate N-succinyltransferase: dapD (ECS88_0175).
(6) N-Succinyl-2-L-amino-6-oxoheptanedioate <=> N-Succinyl-LL-2,6-diaminoheptanedioate. N-Succinyl-LL-2,6-diaminoheptanedioate + 2-Oxoglutarate <=> N-Succinyl-2-L-amino-6-oxoheptanedioate + L-Glutamate (R04475, EC 2.6.1.17). Catalysed by acetylornithine/N-succinyldiaminopimelate aminotransferase: argD (ECS88_3750).
(7) N-Succinyl-LL-2,6-diaminoheptanedioate => LL-2,6-Diaminoheptanedioate. N-Succinyl-LL-2,6-diaminoheptanedioate + H2O <=> Succinate + LL-2,6-Diaminoheptanedioate (R02734, EC 3.5.1.18). Catalysed by succinyl-diaminopimelate desuccinylase: dapE (ECS88_2652).
(8) LL-2,6-Diaminoheptanedioate <=> meso-2,6-Diaminoheptanedioate (R02735, EC 5.1.1.7). Catalysed by diaminopimelate epimerase: dapF (ECS88_4235).
(9) meso-2,6-Diaminoheptanedioate => L-Lysine. meso-2,6-Diaminoheptanedioate <=> L-Lysine + CO2 (R00451, EC 4.1.1.20). Catalysed by diaminopimelate decarboxylase: lysA (ECS88_3135).

[Further reactions]
- meso-2,6-Diaminoheptanedioate => UDP-N-acetylmuramoyl-L-alanyl-gamma-D-glutamyl-meso-2,6-diaminopimelate. ATP + UDP-N-acetylmuramoyl-L-alanyl-D-glutamate + meso-2,6-Diaminoheptanedioate <=> ADP + Orthophosphate + UDP-N-acetylmuramoyl-L-alanyl-gamma-D-glutamyl-meso-2,6-diaminopimelate (R02788, EC 6.3.2.13). Catalysed by UDP-N-acetylmuramoyl-L-alanyl-D-glutamate--2,6-diaminopimelate ligase: murE (ECS88_0088).
- UDP-N-acetylmuramoyl-L-alanyl-gamma-D-glutamyl-meso-2,6-diaminopimelate => UDP-N-acetylmuramoyl-L-alanyl-D-glutamyl-6-carboxy-L-lysyl-D-alanyl-D-alanine. ATP + UDP-N-acetylmuramoyl-L-alanyl-gamma-D-glutamyl-meso-2,6-diaminopimelate + D-Alanyl-D-alanine <=> ADP + Orthophosphate + UDP-N-acetylmuramoyl-L-alanyl-D-glutamyl-6-carboxy-L-lysyl-D-alanyl-D-alanine (R04617, EC 6.3.2.10). Catalysed by UDP-N-acetylmuramoyl-tripeptide--D-alanyl-D-alanine ligase: murF (ECS88_0089).
- L-Homoserine <=> L-Aspartate 4-semialdehyde. L-Homoserine + NAD+ <=> L-Aspartate 4-semialdehyde + NADH + H+ (R01773, EC 1.1.1.3). Catalysed by bifunctional aspartokinase / homoserine dehydrogenase 1: thrA; bifunctional aspartokinase / homoserine dehydrogenase 2: metL.
- L-Homoserine <=> L-Aspartate 4-semialdehyde. L-Homoserine + NADP+ <=> L-Aspartate 4-semialdehyde + NADPH + H+ (R01775, EC 1.1.1.3). Catalysed by bifunctional aspartokinase / homoserine dehydrogenase 1: thrA; bifunctional aspartokinase / homoserine dehydrogenase 2: metL.

[Compounds on the reference map, across all species]
Acetyl-CoA; 2-Oxoglutarate; L-Lysine; L-Aspartate; L-Homoserine; 2-Oxoadipate; L-Aspartate 4-semialdehyde; N6-(L-1,3-Dicarboxypropyl)-L-lysine; LL-2,6-Diaminoheptanedioate; meso-2,6-Diaminoheptanedioate; L-2-Aminoadipate; (R)-2-Hydroxybutane-1,2,4-tricarboxylate; 4-Phospho-L-aspartate; L-2-Amino-6-oxoheptanedioate; 2,3,4,5-Tetrahydrodipicolinate; (Z)-But-1-ene-1,2,4-tricarboxylate; L-2-Aminoadipate 6-semialdehyde; N6-Acetyl-LL-2,6-diaminoheptanedioate; N-Succinyl-LL-2,6-diaminoheptanedioate; N-Succinyl-2-L-amino-6-oxoheptanedioate; UDP-N-acetylmuramoyl-L-alanyl-gamma-D-glutamyl-meso-2,6-diaminopimelate; UDP-N-acetylmuramoyl-L-alanyl-D-glutamyl-6-carboxy-L-lysyl-D-alanyl-D-alanine; alpha-Aminoadipoyl-S-acyl enzyme; N-Acetyl-L-2-amino-6-oxopimelate; L-2-Aminoadipate adenylate; Homoisocitrate; L-Pyrrolysine; LysW-gamma-L-alpha-aminoadipate; LysW-gamma-L-alpha-aminoadipyl 6-phosphate; LysW-gamma-L-alpha-aminoadipate 6-semialdehyde; LysW-gamma-L-lysine; (2S,4S)-4-Hydroxy-2,3,4,5-tetrahydrodipicolinate; (2R,3R)-3-Methylornithine; (2R,3R)-3-Methylornithinyl-N6-lysine; (2R,3R)-3-Methylglutamyl-5-semialdehyde-N6-lysine

[Modules complete in this genome]
- Lysine biosynthesis, succinyl-DAP pathway, aspartate => lysine (M00016)

[Related pathways]
- Glycolysis / Gluconeogenesis; Citrate cycle (TCA cycle); Alanine, aspartate and glutamate metabolism; Glycine, serine and threonine metabolism; Lysine degradation; Peptidoglycan biosynthesis; Pyruvate metabolism
